Phenylalanine metabolism in Ligilactobacillus salivarius
Subsystem of Lactobacillus salivarius strain KLW010 (Tjmoutinho/Lactobacillus), a genome-scale metabolic model of Ligilactobacillus salivarius. It holds 4 reactions and 5 genes.
The model file names no subsystems; reactions are grouped by the subsystem or pathway that their identifiers have in BiGG, VMH, KEGG or MetaCyc, so a group may be only a fragment of its pathway.

reaction | equation | compartment | EC | gene rule | PMID
2-phenylacetamide amidohydrolase | H2O + H+ + 2-Phenylacetamide ⇌ NH3 + PACT | cytosol | 3.5.1.4 | 1624__SBML_DOTdSBML_DOT__peg_._136 | -
acetaldehyde:NAD+ oxidoreductase (CoA-acetylating) | NAD + CoA + Acetaldehyde ⇌ NADH + Acetyl-CoA + H+ | cytosol | 1.2.1.10 | 1624__SBML_DOTdSBML_DOT__peg_._120 | -
(S)-3-hydroxyacyl-CoA:NAD+ oxidoreductase | NAD + 4 H+ + (3S)-3-Hydroxyadipyl-CoA ⇌ NADH + 3-Oxoadipyl-CoA | cytosol | 1.1.1.157, 1.1.1.35 | (1624__SBML_DOTdSBML_DOT__peg_._1637 or 1624__SBML_DOTdSBML_DOT__peg_._759) or (1624__SBML_DOTdSBML_DOT__peg_._1637 or 1624__SBML_DOTdSBML_DOT__peg_._759) | -
L-Phenylalanine:2-oxoglutarate aminotransferase | 2-Oxoglutarate + L-Phenylalanine ⇌ L-Glutamate + Phenylpyruvate | cytosol | 2.6.1.1, 2.6.1.5, 2.6.1.57 | 1624__SBML_DOTdSBML_DOT__peg_._1681 | -

Genes: 1624__SBML_DOTdSBML_DOT__peg_._136, 1624__SBML_DOTdSBML_DOT__peg_._120, 1624__SBML_DOTdSBML_DOT__peg_._1637, 1624__SBML_DOTdSBML_DOT__peg_._759, 1624__SBML_DOTdSBML_DOT__peg_._1681